Cell wall biosynthesis in Streptococcus agalactiae GB00909
Subsystem of AGORA2 Streptococcus agalactiae GB00909, a genome-scale metabolic model of Streptococcus agalactiae GB00909, version 2.01. It holds 61 reactions and 35 genes.

- CMP + 2 H+ + Plasmenylethanolamine <=> 1-Alkenyl-2-acylglycerol + CDP-ethanolamine(1-) in the cytosol. R07384, encoded by SAG0355_RS115285 or mraY.
- N-Acetyl-beta-D-mannosaminyl-1,4-N-acetyl-D- glucosaminyldiphosphoundecaprenol + 45 CDPglycerol <=> 45 CMP + 45 H+ + Prenol-45n teichoic acid in the cytosol. CDP-glycerol polyglycerophosphate glycerophosphotransferase, no gene assigned.
- 45 D-alanine + 45 ATP + Prenol-45n teichoic acid => 45 AMP + 45 H2O + 45 Diphosphate + Prenol-45n teichoic acid-alanine substituted in the cytosol. D-alanine-polyphosphoribitol ligase, encoded by SAG0355_RS117610 and SAG0355_RS117615 and (dltC or SAG0355_RS117605) and SAG0355_RS117600.
- Peptidoglycan polymer (n-1 subunits) + Prenol-45n teichoic acid-alanine substituted <=> glycerol teichoic acid (n=45), linked, D-ala substituted + Undecaprenyl phosphate in the cytosol. Teichoic acid D-alanine substituted export, no gene assigned.
- UDP-N-acetyl-alpha-D-glucosamine(2-) + Undecaprenyl phosphate => UMP + Undecaprenyl diphospho N-acetyl-glucosamine in the cytosol. UDP-N-acetylglucosamine:undecaprenylphosphate N-acetylglucosamine -1-phosphate transferase (EC 2.7.8.33), encoded by SAG0355_RS110850.
- H2O + 30 UDP-N-acetyl-D-galactosamine(2-) + 30 UDPglucose <=> minor teichoic acid (acetylgalactosamine glucose phosphate, n=30) + 30 UDP + 30 UMP in the cytosol. Minor teichoic acid synthesis (n=30), no gene assigned.
- UDP-N-acetylmuramoyl-L-alanyl-gamma-D-glutamyl-L-lysyl-D-alanyl-D-alanine + Undecaprenyl phosphate => Undecaprenyl-diphospho-N-acetylmuramoyl-L-alanyl-gamma-D-glutamyl-L-lysyl-D-alanyl-D-alanine + UMP in the cytosol. phospho-N-acetylmuramoyl-pentapeptide-transferase (gamma-glutamate) (EC 2.7.8.13), encoded by SAG0355_RS115285 or mraY.
- Undecaprenyl-diphospho-N-acetylmuramoyl-L-alanyl-gamma-D-glutamyl-L-lysyl-D-alanyl-D-alanine + UDP-N-acetyl-alpha-D-glucosamine(2-) => H+ + Undecaprenyl-diphospho-N-acetylmuramoyl-(N-acetylglucosamine)-L-alanyl-gamma-D-glutamyl-L-lysyl-D-alanyl-D-alanine + UDP in the cytosol. UDP-N-acetylglucosamine-N-acetylmuramyl-(pentapeptide)pyrophosphoryl-undecaprenol N-acetylglucosamine transferase (EC 2.4.1.227), encoded by QOR44_RS02635 or SAG0355_RS116975.
- ATP + Ammonium + Undecaprenyl-diphospho-N-acetylmuramoyl-(N-acetylglucosamine)-L-alanyl-gamma-D-glutamyl-L-lysyl-D-alanyl-D-alanine => ADP + H+ + phosphate + Undecaprenyl-diphospho-N-acetylmuramoyl-(N-acetylglucosamine)-L-alanyl-D-isoglutaminyl-L-lysyl-D-alanyl-D-alanine in the cytosol. glutamine synthetase (uaaGgla) (EC 6.3.1.2), encoded by SAG0355_RS117480.
- Undecaprenyl phosphate + UDP-N-acetylmuramoyl-L-alanyl-D-glutamyl-meso-2,6-diaminopimeloyl-D-alanyl-D-alanine => Undecaprenyl-diphospho-N-acetylmuramoyl-L-alanyl-D-glutamyl-meso-2,6-diaminopimeloyl-D-alanyl-D-alanine + UMP in the cytosol. phospho-N-acetylmuramoyl-pentapeptide-transferase (meso-2,6-diaminopimelate) (EC 2.7.8.13), encoded by SAG0355_RS115285 or mraY.
- UDP-N-acetyl-alpha-D-glucosamine(2-) + Undecaprenyl-diphospho-N-acetylmuramoyl-L-alanyl-D-glutamyl-meso-2,6-diaminopimeloyl-D-alanyl-D-alanine => H+ + Undecaprenyl-diphospho-N-acetylmuramoyl-(N-acetylglucosamine)-L-ala-D-glu-meso-2,6-diaminopimeloyl-D-ala-D-ala + UDP in the cytosol. UDP-N-acetylglucosamine-N-acetylmuramyl-(pentapeptide)pyrophosphoryl-undecaprenol N-acetylglucosamine transferase (EC 2.4.1.227), encoded by SAG0355_RS116975 or QOR44_RS02635.
- ATP + Ammonium + Undecaprenyl-diphospho-N-acetylmuramoyl-(N-acetylglucosamine)-L-ala-D-glu-meso-2,6-diaminopimeloyl-D-ala-D-ala => ADP + H+ + phosphate + Undecaprenyl-diphospho-N-acetylmuramoyl-(N-acetylglucosamine)-L-alanyl-D-glutaminyl-meso-2,6-diaminopimeloyl-D-alanyl-D-alanine in the cytosol. glutamine synthetase (uaagmda) (EC 6.3.1.2), encoded by SAG0355_RS117480.
- Peptidoglycan polymer (n-1 subunits) + H+ + Undecaprenyl-diphospho-N-acetylmuramoyl-(N-acetylglucosamine)-L-ala-D-glu-meso-2,6-diaminopimeloyl-D-ala-D-ala => Peptidoglycan polymer (n subunits) + CO2 + Undecaprenyl diphosphate in the cytosol. Peptidoglycan subunit synthesis, encoded by SAG0355_RS118400 or SAG0355_RS115335 or SAG0355_RS118910.
- H2O + Undecaprenyl diphosphate => H+ + phosphate + Undecaprenyl phosphate in the cytosol. undecaprenyl-diphosphatase (EC 3.6.1.27), encoded by SAG0355_RS110860 or WP_000905325.1.
- Peptidoglycan polymer (n-1 subunits) + Prenol-45n teichoic acid-glucose substituted <=> glycerol teichoic acid (n=45), linked, glucose substituted + Undecaprenyl phosphate in the cytosol. Teichoic acid glucose substituted export, no gene assigned.
- Peptidoglycan polymer (n-1 subunits) + Prenol-45n teichoic acid <=> glycerol teichoic acid (n=45), linked, unsubstituted + Undecaprenyl phosphate in the cytosol. Teichoic acid unsubstituted export, no gene assigned.
- Prenol-45n teichoic acid + 45 UDPglucose <=> 45 H+ + Prenol-45n teichoic acid-glucose substituted + 45 UDP in the cytosol. Polyglycerol-phosphate alpha-glucosyltransferase, no gene assigned.
- Ethanolamine => Acetaldehyde + Ammonium in the cytosol. Ethanolamine ammonia-lyase (EC 4.3.1.7), encoded by WP_000572890.1 or SAG0355_RS116410.
- Acetyl-CoA + D-Glucosamine 1-phosphate => N-Acetyl-D-glucosamine 1-phosphate + CoA + H+ in the cytosol. glucosamine-1-phosphate N-acetyltransferase (EC 2.3.1.157), encoded by 1154946.3.1201_5_4.peg.
- ATP + Ammonium + Undecaprenyl-diphospho-N-acetylmuramoyl-(N-acetylglucosamine)-L-alanyl-D-glutamyl-L-lysyl-D-alanyl-D-alanine => ADP + H+ + phosphate + Undecaprenyl-diphospho-N-acetylmuramoyl-(N-acetylglucosamine)-L-alanyl-D-glutaminyl-L-lysyl-D-alanyl-D-alanine in the cytosol. glutamine synthetase (uaaAgld) (EC 6.3.1.2), encoded by SAG0355_RS117480.
- Glycerol 3-phosphate + fa6coa,Iso-C16:0 CoA Isohexadecanoyl-CoA <=> 1-hexadecanoyl-sn-glycerol 3-phosphate + CoA in the cytosol. Hexadecanoyl(palmitoyl)-glycerol-3-phosphate O-acyltransferase, encoded by WP_001021324.1 or (SAG0355_RS116285 and SAG0355_RS111795).
- 1,2-Diisoheptadecanoyl-sn-glycerol + UDPglucose <=> H+ + Monoglucosyl-1,2 diisoheptadecanoylglycerol + UDP in the cytosol. isoheptadecanoyl-UDP-glucosyltransferase (monoglucosyl), no gene assigned.
- Monoglucosyl-1,2 diisoheptadecanoylglycerol + UDPglucose <=> Diglucosyl-1,2 diisoheptadecanoylglycerol + H+ + UDP in the cytosol. isoheptadecanoyl-UDP-glucosyltransferase (diglucosyl), no gene assigned.
- 24 CDPglycerol + Diglucosyl-1,2 diisoheptadecanoylglycerol <=> 24 CMP + 24 H+ + Isoheptadecanoyllipoteichoic acid (n=24), linked, unsubstituted in the cytosol. isoheptadecanoyl-lipoteichoic acid synthesis (n=24), linked, unsubstituted (EC 2.7.8.12), no gene assigned.
- Isoheptadecanoyllipoteichoic acid (n=24), linked, unsubstituted + 24 UDPglucose <=> 24 H+ + Isoheptadecanoyllipoteichoic acid (n=24), linked, glucose substituted + 24 UDP in the cytosol. Isoheptadecanoyl-lipoteichoic acid synthesis n=24 linked glucose substituted, no gene assigned.
- 24 D-alanine + 24 ATP + Isoheptadecanoyllipoteichoic acid (n=24), linked, unsubstituted => 24 AMP + 24 H2O + Isoheptadecanoyllipoteichoic acid (n=24), linked, D-alanine substituted + 24 Diphosphate in the cytosol. Isoheptadecanoyl-lipoteichoic acid synthesis n=24 unlinked D-alanine substituted, encoded by SAG0355_RS117600.
- Isoheptadecanoyllipoteichoic acid (n=24), linked, unsubstituted + 24 UDP-N-acetyl-alpha-D-glucosamine(2-) <=> 24 H+ + Isoheptadecanoyllipoteichoic acid (n=24), linked, N-acetyl-D-glucosamine + 24 UDP in the cytosol. isoheptadecanoyl-lipoteichoic acid synthesis (n=24), linked, N-acetylglucosamine substituted (EC 2.7.8.-), encoded by SAG0355_RS110850.
- D-Glucosamine 1-phosphate <=> D-Glucosamine 6-phosphate in the cytosol. phosphoglucosamine mutase (EC 5.4.2.10), encoded by 1154946.3.1268_3.peg.
- Glycerol 3-phosphate + Stearoyl-CoA (n-C18:0CoA) => 1-octadecanoyl-sn-glycerol 3-phosphate + CoA in the cytosol. Stearoyl-glycerol-3-phosphate O-acyltransferase, encoded by WP_001021324.1 or (SAG0355_RS111795 and SAG0355_RS116285).
- 1,2-Diacyl-sn-glycerol (dioctadecanoyl, n-C18:0) + UDPglucose => H+ + Monoglucosyl-1,2 distearoylglycerol + UDP in the cytosol. Stearoyl-UDP-glucosyltransferase monoglucosyl, no gene assigned.
- Monoglucosyl-1,2 distearoylglycerol + UDPglucose => Diglucosyl-1,2 distearoylglycerol + H+ + UDP in the cytosol. Stearoyl-UDP-glucosyltransferase diglucosyl, no gene assigned.
- 24 CDPglycerol + Diglucosyl-1,2 distearoylglycerol <=> 24 CMP + 24 H+ + Stearoyllipoteichoic acid (n=24), linked, unsubstituted in the cytosol. stearoyl-lipoteichoic acid synthesis (n=24), linked, unsubstituted (EC 2.7.8.12), no gene assigned.
- Stearoyllipoteichoic acid (n=24), linked, unsubstituted + 24 UDPglucose <=> 24 H+ + Stearoyllipoteichoic acid (n=24), linked, glucose substituted + 24 UDP in the cytosol. Stearoyl-lipoteichoic acsd synthesis n=24 linked glucose substituted, no gene assigned.
- 24 D-alanine + 24 ATP + Stearoyllipoteichoic acid (n=24), linked, unsubstituted => 24 AMP + 24 H2O + 24 Diphosphate + Stearoyllipoteichoic acid (n=24), linked, D-alanine substituted in the cytosol. Stearoyl-lipoteichoic acid synthesis n=24 unlinked D-alanine substituted, encoded by SAG0355_RS117600.
- Stearoyllipoteichoic acid (n=24), linked, unsubstituted + 24 UDP-N-acetyl-alpha-D-glucosamine(2-) <=> 24 H+ + Stearoyllipoteichoic acid (n=24), linked, N-acetyl-D-glucosamine + 24 UDP in the cytosol. stearoyl-lipoteichoic acid synthesis (n=24), linked, N-acetylglucosamine substituted (EC 2.7.8.-), encoded by SAG0355_RS110850.
- Glycerol 3-phosphate + Tetradecanoyl-CoA (n-C14:0CoA) <=> 1-tetradecanoyl-sn-glycerol 3-phosphate + CoA in the cytosol. Tetradecanoyl-CoA(myristoyl)-glycerol-3-phosphate O-acyltransferase, encoded by WP_001021324.1 or (SAG0355_RS111795 and SAG0355_RS116285).
- dTDP-4-dehydro-6-deoxy-alpha-D-glucose(2-) => dTDP-4-dehydro-6-deoxy-L-mannose(2-) in the cytosol. DTDP-4-Dehydrorhamnose 3, 5-Epimerase (EC 5.1.3.13), encoded by SAG0355_RS120515 or WP_000139158.1.
- 24 CDPglycerol + Diglucosyl-1,2 dianteisoheptadecanoylglycerol <=> Anteisoheptadecanoyllipoteichoic acid (n=24), linked, unsubstituted + 24 CMP + 24 H+ in the cytosol. anteisoheptadecanoyl-lipoteichoic acid synthesis (n=24), linked, unsubstituted (EC 2.7.8.12), no gene assigned.
- Anteisoheptadecanoyllipoteichoic acid (n=24), linked, unsubstituted + 24 UDPglucose <=> Anteisoheptadecanoyllipoteichoic acid (n=24), linked, glucose substituted + 24 H+ + 24 UDP in the cytosol. Anteisoheptadecanoyl-lipoteichoic acid synthesis n=24 linked glucose substituted, no gene assigned.
- Anteisoheptadecanoyllipoteichoic acid (n=24), linked, unsubstituted + 24 D-alanine + 24 ATP => Anteisoheptadecanoyllipoteichoic acid (n=24), linked, D-alanine substituted + 24 AMP + 24 H2O + 24 Diphosphate in the cytosol. Anteisoheptadecanoyl-lipoteichoic acid synthesis n=24 unlinked D-alanine substituted, encoded by SAG0355_RS117600.
- Anteisoheptadecanoyllipoteichoic acid (n=24), linked, unsubstituted + 24 UDP-N-acetyl-alpha-D-glucosamine(2-) <=> Anteisoheptadecanoyllipoteichoic acid (n=24), linked, N-acetyl-D-glucosamine + 24 H+ + 24 UDP in the cytosol. anteisoheptadecanoyl-lipoteichoic acid synthesis (n=24), linked, N-acetylglucosamine substituted (EC 2.7.8.-), encoded by SAG0355_RS110850.
- 24 D-alanine + 24 ATP + Myristoyllipoteichoic acid (n=24), linked, unsubstituted => 24 AMP + 24 H2O + Myristoyllipoteichoic acid (n=24), linked, D-alanine substituted + 24 Diphosphate in the cytosol. Myristoyl-lipoteichoic acid synthesis n=24 unlinked D-alanine substituted, encoded by SAG0355_RS117600.
- 24 D-alanine + 24 ATP + Palmitoyllipoteichoic acid (n=24), linked, unsubstituted => 24 AMP + 24 H2O + Palmitoyllipoteichoic acid (n=24), linked, D-alanine substituted + 24 Diphosphate in the cytosol. Palmitoyl-lipoteichoic acid synthesis n=24 unlinked D-alanine substituted, encoded by SAG0355_RS117600.
- Anteisopentadecanoyllipoteichoic acid (n=24), linked, unsubstituted + 24 D-alanine + 24 ATP => Anteisopentadecanoyllipoteichoic acid (n=24), linked, D-alanine substituted + 24 AMP + 24 H2O + 24 Diphosphate in the cytosol. Anteisopentadecanoyl-lipoteichoic acid synthesis n=24 unlinked D-alanine substituted, encoded by SAG0355_RS117600.
- 24 D-alanine + 24 ATP + Isotetradecanoyllipoteichoic acid (n=24), linked, unsubstituted => 24 AMP + 24 H2O + Isotetradecanoyllipoteichoic acid (n=24), linked, D-alanine substituted + 24 Diphosphate in the cytosol. Isotetradecanoyl-lipoteichoic acid synthesis n=24 unlinked D-alanine substituted, encoded by SAG0355_RS117600.
- 24 D-alanine + 24 ATP + Isopentadecanoyllipoteichoic acid (n=24), linked, unsubstituted => 24 AMP + 24 H2O + Isopentadecanoyllipoteichoic acid (n=24), linked, D-alanine substituted + 24 Diphosphate in the cytosol. Isopentadecanoyl-lipoteichoic acid synthesis n=24 unlinked D-alanine substituted, encoded by SAG0355_RS117600.
- 24 D-alanine + 24 ATP + Isohexadecanoyllipoteichoic acid (n=24), linked, unsubstituted => 24 AMP + 24 H2O + Isohexadecanoyllipoteichoic acid (n=24), linked, D-alanine substituted + 24 Diphosphate in the cytosol. Isohexadecanoyl-lipoteichoic acid synthesis n=24 unlinked D-alanine substituted, encoded by SAG0355_RS117600.
- Myristoyllipoteichoic acid (n=24), linked, unsubstituted + 24 UDP-N-acetyl-alpha-D-glucosamine(2-) <=> 24 H+ + Myristoyllipoteichoic acid (n=24), linked, N-acetyl-D-glucosamine + 24 UDP in the cytosol. myristoyl-lipoteichoic acid synthesis (n=24), linked, N-acetylglucosamine substituted (EC 2.7.8.-), encoded by SAG0355_RS110850.
- Palmitoyllipoteichoic acid (n=24), linked, unsubstituted + 24 UDP-N-acetyl-alpha-D-glucosamine(2-) <=> 24 H+ + Palmitoyllipoteichoic acid (n=24), linked, N-acetyl-D-glucosamine + 24 UDP in the cytosol. palmitoyl-lipoteichoic acid synthesis (n=24), linked, N-acetylglucosamine substituted (EC 2.7.8.-), encoded by SAG0355_RS110850.
- Anteisopentadecanoyllipoteichoic acid (n=24), linked, unsubstituted + 24 UDP-N-acetyl-alpha-D-glucosamine(2-) <=> Anteisopentadecanoyllipoteichoic acid (n=24), linked, N-acetyl-D-glucosamine + 24 H+ + 24 UDP in the cytosol. anteisopentadecanoyl-lipoteichoic acid synthesis (n=24), linked, N-acetylglucosamine substituted (EC 2.7.8.-), encoded by SAG0355_RS110850.
- Isotetradecanoyllipoteichoic acid (n=24), linked, unsubstituted + 24 UDP-N-acetyl-alpha-D-glucosamine(2-) <=> 24 H+ + Isotetradecanoyllipoteichoic acid (n=24), linked, N-acetyl-D-glucosamine + 24 UDP in the cytosol. isotetradecanoyl-lipoteichoic acid synthesis (n=24), linked, N-acetylglucosamine substituted (EC 2.7.8.-), encoded by SAG0355_RS110850.
- Isopentadecanoyllipoteichoic acid (n=24), linked, unsubstituted + 24 UDP-N-acetyl-alpha-D-glucosamine(2-) <=> 24 H+ + Isopentadecanoyllipoteichoic acid (n=24), linked, N-acetyl-D-glucosamine + 24 UDP in the cytosol. isopentadecanoyl-lipoteichoic acid synthesis (n=24), linked, N-acetylglucosamine substituted (EC 2.7.8.-), encoded by SAG0355_RS110850.
- Isohexadecanoyllipoteichoic acid (n=24), linked, unsubstituted + 24 UDP-N-acetyl-alpha-D-glucosamine(2-) <=> 24 H+ + Isohexadecanoyllipoteichoic acid (n=24), linked, N-acetyl-D-glucosamine + 24 UDP in the cytosol. isohexadecanoyl-lipoteichoic acid synthesis (n=24), linked, N-acetylglucosamine substituted (EC 2.7.8.-), encoded by SAG0355_RS110850.
- H+ + NADPH + UDP-N-acetyl-3-O-(1-carboxyvinyl)-D-glucosamine => NADP+ + UDP-N-acetylmuramate in the cytosol. UDP-N-acetylenolpyruvoylglucosamine reductase (EC 1.1.1.158), encoded by SAG0355_RS111555 or murB.
- L-alanine + ATP + UDP-N-acetylmuramate => ADP + H+ + phosphate + UDP-N-acetylmuramoyl-L-alanine in the cytosol. UDP-N-acetylmuramoyl-L-alanine synthetase (EC 6.3.2.8), encoded by SAG0355_RS112730.
- ATP + D-Glutamate + UDP-N-acetylmuramoyl-L-alanine => ADP + H+ + phosphate + UDP-N-acetylmuramoyl-L-alanyl-D-glutamate in the cytosol. UDP-N-acetylmuramoyl-L-alanyl-D-glutamate synthetase (EC 6.3.2.9), encoded by WP_000849675.1 or SAG0355_RS116980.
- ATP + L-lysine + UDP-N-acetylmuramoyl-L-alanyl-D-glutamate <=> ADP + H+ + phosphate + UDP-N-acetylmuramoyl-L-alanyl-alpha-D-glutamyl-L-lysine in the cytosol. UDP-N-acetylmuramoyl-L-alanyl-D-glutamate:L-lysine ligase, encoded by SAG0355_RS112315 or WP_000412413.1.
- meso-2,6-Diaminoheptanedioate + ATP + UDP-N-acetylmuramoyl-L-alanyl-D-glutamate => ADP + H+ + phosphate + UDP-N-acetylmuramoyl-L-alanyl-D-gamma-glutamyl-meso-2,6-diaminopimelate in the cytosol. UDP-N-acetylmuramoyl-L-alanyl-D-glutamyl-meso-2,6-diaminopimelate synthetase (EC 6.3.2.13), no gene assigned.
- D-Alanyl-D-alanine + ATP + UDP-N-acetylmuramoyl-L-alanyl-D-gamma-glutamyl-meso-2,6-diaminopimelate => ADP + H+ + phosphate + UDP-N-acetylmuramoyl-L-alanyl-D-glutamyl-meso-2,6-diaminopimeloyl-D-alanyl-D-alanine in the cytosol. UDP-N-acetylmuramoyl-L-alanyl-D-glutamyl-meso-2,6-diaminopimeloyl-D-alanyl-D-alanine synthetase (EC 6.3.2.15), no gene assigned.
- Farnesyl diphosphate + 8 Isopentenyl diphosphate => 8 Diphosphate + Undecaprenyl diphosphate in the cytosol. Undecaprenyl diphosphate synthase (EC 2.5.1.31), encoded by SAG0355_RS117925.
- 2-Octaprenyl-6-methoxy-1,4-benzoquinone + S-Adenosyl-L-methionine => 2-Octaprenyl-3-methyl-6-methoxy-1,4-benzoquinone + S-Adenosyl-L-homocysteine + H+ in the cytosol. URFGTT (EC 2.1.1.-), encoded by 1154946.3.733_13.peg or 1154946.3.735_13.peg.

Genes: SAG0355_RS110850, SAG0355_RS117610, SAG0355_RS117615, dltC, SAG0355_RS117605, SAG0355_RS117600, SAG0355_RS112315, WP_000412413.1, SAG0355_RS115285, mraY, WP_000572890.1, SAG0355_RS116410, 1154946.3.1201_5_4.peg, SAG0355_RS117480, WP_001021324.1, SAG0355_RS116285, SAG0355_RS111795, SAG0355_RS118400, SAG0355_RS115335, SAG0355_RS118910, 1154946.3.1268_3.peg, SAG0355_RS120515, WP_000139158.1, QOR44_RS02635, SAG0355_RS116975, WP_000849675.1, SAG0355_RS116980, SAG0355_RS112730, SAG0355_RS111555, murB, SAG0355_RS110860, WP_000905325.1, SAG0355_RS117925, 1154946.3.733_13.peg, 1154946.3.735_13.peg